Amino sugar and nucleotide sugar metabolism in [Eubacterium] brachy
Subsystem of 35517.0 (lanl/friendlyNets), a genome-scale metabolic model of [Eubacterium] brachy. It holds 7 reactions and 4 genes.
The model file names no subsystems; reactions are grouped by the subsystem or pathway that their identifiers have in BiGG, VMH, KEGG or MetaCyc, so a group may be only a fragment of its pathway.

1. UDP-N-acetylmuramate:NADP+ oxidoreductase, EC 1.1.1.158, 1.3.1.98
   NADP + UDP-MurNAc <=> UDP-N-acetylglucosamine enolpyruvate + NADPH + H+  (cytosol)
   Genes: MBF1134569.1

2. Acetyl-CoA:D-glucosamine-1-phosphate N-acetyltransferase, EC 2.3.1.157
   D-Glucosamine1-phosphate + Acetyl-CoA => N-Acetyl-D-glucosamine1-phosphate + CoA + H+  (cytosol)
   Genes: MBF1133811.1 and MBF1133811.1

3. UTP:N-acetyl-alpha-D-glucosamine-1-phosphate uridylyltransferase, EC 2.7.7.23
   UTP + N-Acetyl-D-glucosamine1-phosphate => PPi + UDP-N-acetylglucosamine  (cytosol)
   Genes: MBF1133811.1 and MBF1133811.1

4. Phosphoenolpyruvate:UDP-N-acetyl-D-glucosamine 1-carboxyvinyl-transferase, EC 2.5.1.7
   UDP-N-acetylglucosamine + Phosphoenolpyruvate => Phosphate + UDP-N-acetylglucosamine enolpyruvate  (cytosol)
   Genes: MBF1133795.1

5. UDP-N-acetyl-D-glucosamine 4-epimerase, EC 5.1.3.2, 5.1.3.7
   UDP-N-acetylglucosamine => UDP-N-acetyl-D-galactosamine  (cytosol)

6. UDP-N-acetyl-D-glucosamine 2-epimerase, EC 5.1.3.14
   UDP-N-acetylglucosamine => UDP-N-acetyl-D-mannosamine  (cytosol)

7. D-Glucosamine 1-phosphate 1,6-phosphomutase, EC 5.4.2.10
   D-Glucosamine1-phosphate <=> D-Glucosamine phosphate  (cytosol)
   Genes: MBF1134350.1

Genes: MBF1134569.1, MBF1133795.1, MBF1133811.1, MBF1134350.1